One subsystem of EMBL GEMs Anaerotruncus colihominis DSM 17241, a genome-scale metabolic model of Anaerotruncus colihominis DSM 17241: 11 reactions and 12 genes.
The model file names no subsystems; reactions are grouped by the subsystem or pathway that their identifiers have in BiGG, VMH, KEGG or MetaCyc, so a group may be only a fragment of its pathway.

reaction | equation | compartment | EC | gene rule | PMID
Alanyl aminopeptidase (cys-gly) | Cys-Gly + H2O => L-Cysteine + Glycine | cytosol | 3.4.13.18 | nifS [WP_006876348_1] | -
Cysteine Desulfhydrase | L-Cysteine + H2O => Hydrogen sulfide + Ammonium + Pyruvate | cytosol | 4.4.1.8 | NQ528_RS16450 [WP_006873423_1] or WP_006876948.1 | -
Cysteine synthase | O-Acetyl-L-serine + Hydrogen sulfide => Acetate + L-Cysteine + H+ | cytosol | 2.5.1.65 | NQ528_RS11855 [WP_006876151_1] or cysK [WP_006876152_1] | -
Cysteine desulfurase | L-Cysteine => L-Alanine + Sulfur | cytosol | - | nifS [WP_006876348_1] | -
Cysteine transaminase | 2-Oxoglutarate + L-Cysteine <=> L-Glutamate + Mercaptopyruvate | cytosol | 2.6.1.3 | WP_006876857.1 | -
3',5'-bisphosphate nucleotidase | H2O + Adenosine 3',5'-bisphosphate => AMP + Phosphate | cytosol | 3.1.3.7 | - | -
Sulfate adenyltransferase | ATP + GTP + H2O + Sulfate => Adenosine 5'-phosphosulfate + GDP + Phosphate + Diphosphate | cytosol | 2.7.7.4 | tuf [WP_006873011_1] | -
Adenylyl-sulfate kinase | Adenosine 5'-phosphosulfate + ATP => ADP + H+ + 3'-Phosphoadenylyl sulfate | cytosol | 2.7.1.25 | NQ528_RS05735 [WP_006874295_1] or NQ528_RS17875 [WP_040341753_1] | -
Serine O-acetyltransferase | Acetyl-CoA + L-Serine <=> O-Acetyl-L-serine + CoA | cytosol | 2.3.1.30 | WP_006876619.1 or epsC [WP_050751764_1] | -
O-acetyl-L-serine sulfhydrylase | O-Acetyl-L-serine + Thiosulfate => Acetate + S-Sulfo-L-cysteine | cytosol | 2.5.1.47 | WP_040342609.1 | -
Sulfite reductase  NADPH2 | 5 H+ + 3 NADPH + Sulfite => 3 H2O + Hydrogen sulfide + 3 NADP+ | cytosol | 1.8.1.2 | - | -

Genes: NQ528_RS05735, NQ528_RS17875, nifS, NQ528_RS16450, WP_006876948.1, NQ528_RS11855, cysK, WP_006876857.1, tuf, WP_006876619.1, epsC, WP_040342609.1

Subsystem: Cysteine Metabolism